One subsystem of Lactobacillus paracasei subsp. paracasei 8700:2 (Tjmoutinho/Lactobacillus), a genome-scale metabolic model of Lacticaseibacillus paracasei subsp. paracasei 8700:2: 11 reactions and 16 genes.
The model file names no subsystems; reactions are grouped by the subsystem or pathway that their identifiers have in BiGG, VMH, KEGG or MetaCyc, so a group may be only a fragment of its pathway.

reaction | equation | compartment | EC | gene rule | PMID
ATP:alpha-D-glucose-1-phosphate adenylyltransferase | ATP + Glucose-1-phosphate <=> PPi + ADPglucose | cytosol | 2.7.7.27 | 537973_._8_._peg_._2038 and 537973_._8_._peg_._2039 | -
alpha,alpha-Trehalose:orthophosphate beta-D-glucosyltransferase | Phosphate + TRHL <=> D-Glucose + beta-D-Glucose 1-phosphate | cytosol | 2.4.1.64 | 537973_._8_._peg_._878 | -
Maltose:phosphate 1-beta-D-glucosyltransferase | Phosphate + Maltose <=> D-Glucose + beta-D-Glucose 1-phosphate | cytosol | 2.4.1.8 | 537973_._8_._peg_._878 | -
alpha,alpha-Trehalose-6-phosphate phosphoglucohydrolase | H2O + Trehalose 6-phosphate <=> D-Glucose + D-glucose-6-phosphate | cytosol | 3.2.1.122, 3.2.1.93 | 537973_._8_._peg_._2462 or 537973_._8_._peg_._2558 | -
Maltodextrin glucosidase (maltotriose) | H2O + Amylotriose <=> D-Glucose + Maltose | cytosol | 2.4.1.8, 3.2.1.20 | 537973_._8_._peg_._1487 or 537973_._8_._peg_._876 | -
maltose glucohydrolase | H2O + Maltose => 2 D-Glucose | cytosol | 3.2.1.20 | (537973_._8_._peg_._1487 or 537973_._8_._peg_._876) or 537973_._8_._peg_._2460 or (537973_._8_._peg_._1217 or 537973_._8_._peg_._1477) | -
beta-D-Glucose 1-phosphate 1,6-phosphomutase | beta-D-Glucose 1-phosphate <=> beta-D-Glucose 6-phosphate | cytosol | 5.4.2.6 | 537973_._8_._peg_._879 or 537973_._8_._peg_._879 | -
cellobiose glucohydrolase | H2O + CELB => 2 beta-D-Glucose | cytosol | 3.2.1.21 | 537973_._8_._peg_._1474 or 537973_._8_._peg_._2498 or 537973_._8_._peg_._2633 | -
3-phospho-D-glyceroyl-phosphate:alpha-D-glucose-1-phosphate 6-phosphotransferase | H+ + Glucose-1-phosphate + 1,3-Bisphospho-D-glycerate <=> 3-Phosphoglycerate + alpha-D-glucose-1,6-biphosphate | cytosol | 2.7.1.106 | 537973_._8_._peg_._150 | -
Maltose-6'-phosphate 6-phosphoglucohydrolase | H2O + maltose-6-phosphate => D-Glucose + D-glucose-6-phosphate | cytosol | 3.2.1.122 | 537973_._8_._peg_._1513 | -
cellobiose glucohydrolase | H2O + CELB => 2 D-Glucose | cytosol | 3.2.1.21, 3.2.1.74 | 537973_._8_._peg_._1474 or 537973_._8_._peg_._2498 or 537973_._8_._peg_._2633 | -

Subsystem: Starch and sucrose metabolism